Caprolactam degradation in Bacillus thuringiensis subsp. finitimus (strain YBT-020)
Subsystem of Path2Models BMID000000141584, a genome-scale metabolic model of Bacillus thuringiensis subsp. finitimus (strain YBT-020). It holds 1 reaction and 1 gene.
The model assigns no subsystems; reactions are grouped by the KEGG pathway of their KEGG reaction, so a group may be only a fragment of its pathway. Arrows are two-way because the pipeline did not curate directions.

1. (S)-3-hydroxyacyl-CoA:NAD+ oxidoreductase, EC 1.1.1.157, 1.1.1.35
   H(+) + NADH(2-) + 3-oxoadipyl-CoA(5-) <=> 3-hydroxyadipyl-CoA + NAD(+)  (intracellular)
   Genes: YBT020_26655